856.21 (emmamglass/PATHGENN): Glycolysis / Gluconeogenesis
Organism: Fusobacterium varium
29 reactions and 64 genes.
The model file names no subsystems; reactions are grouped by the subsystem or pathway that their identifiers have in BiGG, VMH, KEGG or MetaCyc, so a group may be only a fragment of its pathway.
Identifiers like ful:C4N20_15545 are KEGG genes, often of other species, which seem to stand in for this genome's matching genes.

- Salicin + Protein N-pros-phosphohistidine <=> Salicin-6P + Protein histidine in the cytosol. Protein-N(pai)-phosphohistidine:sugar N(pai)-phosphotransferase (EC 2.7.1.69), encoded by ful:C4N20_15545 or cbei:LF65_00757 or hhl:Halha_1457 or lsz:JCM16776_1699.
- Salicin-6P + H2O <=> Saligenin + beta-D-Glucose 6-phosphate in the cytosol. Salicin 6-phosphate glucohydrolase (EC 3.2.1.86), encoded by fva:FV113G1_31180.
- beta-D-Glucose + ATP <=> beta-D-Glucose 6-phosphate + ADP + H+ in the cytosol. Glucokinase (EC 2.7.1.1, 2.7.1.2), encoded by bhp:BHAMNSH16_02180 or tit:Thit_0984 or sale:EPH95_08365 or ful:C4N20_09075 or masw:AM586_23275 or brh:RBRH_01407 or ful:C4N20_05235 or mum:FCL38_14945 or fva:FV113G1_33290 or pmo:Pmob_0855 or myl:C3E77_01360 or vil:CFK37_10350 or bmj:BMULJ_00800 or prd:F7984_12310.
- Arbutin-6P + H2O <=> Quinol + beta-D-Glucose 6-phosphate in the cytosol. Arbutin 6-phosphate glucohydrolase (EC 3.2.1.86), encoded by fva:FV113G1_31180.
- D-glucose-6-phosphate <=> beta-D-Glucose 6-phosphate in the cytosol. Glucose-6-Phosphate Isomerase (EC 5.1.3.15, 5.3.1.9), encoded by fva:FV113G1_35140.
- beta-D-Glucose 6-phosphate <=> D-fructose-6-phosphate in the cytosol. Glucose-6-Phosphate Isomerase (EC 5.3.1.9), encoded by fva:FV113G1_35140.
- Protein N-pros-phosphohistidine + ALPHA-D-GLUCOSE <=> Protein histidine + 6-O-phosphonato-alpha-D-glucopyranose in the cytosol. Protein-N(pai)-phosphohistidine:sugar N(pai)-phosphotransferase (EC 2.7.1.69), encoded by ful:C4N20_15545 or cfq:C2U38_17725 or too:C7K38_07900 or ful:C4N20_03375 or ful:C4N20_08450 or fva:FV113G1_29840 or fva:FV113G1_03950 or hhl:Halha_1457 or fva:FV113G1_05210 or lsz:JCM16776_1699 or fva:FV113G1_16190.
- Ursin + Protein N-pros-phosphohistidine <=> Arbutin-6P + Protein histidine in the cytosol. Protein-N(pai)-phosphohistidine:sugar N(pai)-phosphotransferase (EC 2.7.1.69), encoded by ful:C4N20_15545 or cbei:LF65_00757 or hhl:Halha_1457 or lsz:JCM16776_1699.
- ATP + ALPHA-D-GLUCOSE <=> ADP + H+ + 6-O-phosphonato-alpha-D-glucopyranose in the cytosol. ATP:alpha-D-glucose 6-phosphotransferase (EC 2.7.1.1, 2.7.1.2), encoded by bhp:BHAMNSH16_02180 or tit:Thit_0984 or sale:EPH95_08365 or ful:C4N20_09075 or masw:AM586_23275 or brh:RBRH_01407 or ful:C4N20_05235 or mum:FCL38_14945 or fva:FV113G1_33290 or pmo:Pmob_0855 or myl:C3E77_01360 or vil:CFK37_10350 or bmj:BMULJ_00800 or prd:F7984_12310.
- 6-O-phosphonato-alpha-D-glucopyranose <=> 6-O-phosphonato-beta-D-fructofuranose in the cytosol. RXN-6182 (EC 5.3.1.9), encoded by fva:FV113G1_35140.
- 1,6-di-O-phosphonato-beta-D-fructofuranose + H2O <=> Phosphate + 6-O-phosphonato-beta-D-fructofuranose in the cytosol. D-fructose 1,6-diphosphatase (EC 3.1.3.11), encoded by fva:FV113G1_27730 or fva:FV113G1_10480.
- ATP + 6-O-phosphonato-beta-D-fructofuranose <=> ADP + H+ + 1,6-di-O-phosphonato-beta-D-fructofuranose in the cytosol. 6-phosphofructokinase (EC 2.7.1.11), encoded by fva:FV113G1_07120.
- 1,6-di-O-phosphonato-beta-D-fructofuranose <=> Glycerone-phosphate + Glyceraldehyde3-phosphate in the cytosol. 1,6-Diphosphofructose aldolase (EC 4.1.2.13), encoded by fva:FV113G1_02330 or dov:DSCO28_33870 or fva:FV113G1_22930 or ful:C4N20_04200.
- Glyceraldehyde3-phosphate <=> Glycerone-phosphate in the cytosol. Triosephosphate Isomerase (EC 5.3.1.1), encoded by ful:C4N20_08670.
- NAD + Phosphate + Glyceraldehyde3-phosphate <=> 1,3-Bisphospho-D-glycerate + NADH + H+ in the cytosol. 3-phosphoglyceraldehyde dehydrogenase (EC 1.2.1.12, 1.2.1.59), encoded by fva:FV113G1_01330.
- ATP + 3-Phosphoglycerate <=> ADP + 1,3-Bisphospho-D-glycerate in the cytosol. 3-PGK (EC 2.7.2.3), encoded by fva:FV113G1_01340.
- 3-Phosphoglycerate <=> 2-Phospho-D-glycerate in the cytosol. 2-Phospho-D-glycerate 2,3-phosphomutase (EC 5.4.2.1, 5.4.2.11, 5.4.2.12), encoded by fva:FV113G1_30420 or noz:DMB37_07705.
- 2-Phospho-D-glycerate <=> H2O + Phosphoenolpyruvate in the cytosol. 14-3-2-protein (EC 4.2.1.11), encoded by fva:FV113G1_02390.
- ADP + Phosphoenolpyruvate + H+ <=> ATP + Pyruvate in the cytosol. ATP:pyruvate 2-O-phosphotransferase (EC 2.7.1.40), encoded by fva:FV113G1_15240 or fva:FV113G1_02380.
- CoA + Pyruvate + 2 Oxidizedferredoxin <=> Acetyl-CoA + CO2 + H+ + 2 Reducedferredoxin in the cytosol. pyruvate synthase (EC 1.2.7.-, 1.2.7.1), encoded by fva:FV113G1_27590 or fva:FV113G1_04690 or fva:FV113G1_04670 or ful:C4N20_03945 or fva:FV113G1_27580 or fva:FV113G1_04700 or fva:FV113G1_27510 or fva:FV113G1_09960 or harc:HARCEL1_04935.
- Pyruvate + TPP + H+ => CO2 + 2-Hydroxyethyl-ThPP in the cytosol. pyruvate dehydrogenase E1 component alpha subunit (EC 1.2.4.1, 2.2.1.6, 4.1.1.1), encoded by rub:GBA63_11955 or bfg:BF638R_2594.
- NAD + L-Lactate <=> NADH + Pyruvate + H+ in the cytosol. (S)-Lactate:NAD+ oxidoreductase (EC 1.1.1.27), encoded by ful:C4N20_05575.
- Oxaloacetate + GTP <=> CO2 + GDP + Phosphoenolpyruvate in the cytosol. Gtp:Oxaloacetate Carboxy-Lyase (Adding Gtp;Phosphoenolpyruvate-Forming) (EC 4.1.1.32), encoded by tbz:BK011_03200.
- Ethanol + NAD <=> NADH + H+ + Acetaldehyde in the cytosol. ALCOHOL-DEHYDROG-RXN (EC 1.1.1.1, 1.1.1.71), encoded by fva:FV113G1_03390 or dor:Desor_1168.
- Oxaloacetate + ITP => CO2 + Phosphoenolpyruvate + IDP in the cytosol. Itp:Oxaloacetate Carboxy-Lyase (Adding Itp; Phosphoenolpyruvate-Forming) (EC 4.1.1.32), encoded by tbz:BK011_03200.
- D-Glucose <=> beta-D-Glucose in the cytosol. Aldose 1-epimerase (EC 5.1.3.3), encoded by synp:Syn7502_02178 or fva:FV113G1_08440.
- H2O + Glucose-1-phosphate => Phosphate + ALPHA-D-GLUCOSE in the cytosol. Alpha-D-Glucose-1-Phosphate Phosphohydrolase (EC 3.1.3.10), encoded by cbe:Cbei_4415.
- Glucose-1-phosphate <=> D-glucose-6-phosphate in the cytosol. Phosphoglucomutase (EC 5.4.2.2, 5.4.2.5), encoded by scou:SCORR_v1c07590 or fva:FV113G1_24200.
- Dihydrolipoamide-E + NAD <=> Enzyme N6-(lipoyl)lysine + NADH + H+ in the cytosol. Enzyme N6-(Dihydrolipoyl)Lysine:Nad+ Oxidoreductase; Dihydrolipoyl Dehydrogenase (EC 1.8.1.4), encoded by rig:AOQ88_00325.

Genes: ful:C4N20_15545, cfq:C2U38_17725, too:C7K38_07900, ful:C4N20_03375, ful:C4N20_08450, fva:FV113G1_29840, fva:FV113G1_03950, hhl:Halha_1457, fva:FV113G1_05210, lsz:JCM16776_1699, fva:FV113G1_16190, cbei:LF65_00757, bhp:BHAMNSH16_02180, tit:Thit_0984, sale:EPH95_08365, ful:C4N20_09075, masw:AM586_23275, brh:RBRH_01407, ful:C4N20_05235, mum:FCL38_14945, fva:FV113G1_33290, pmo:Pmob_0855, myl:C3E77_01360, vil:CFK37_10350, bmj:BMULJ_00800, prd:F7984_12310, fva:FV113G1_27590, fva:FV113G1_04690, fva:FV113G1_04670, ful:C4N20_03945, fva:FV113G1_27580, fva:FV113G1_04700, fva:FV113G1_27510, fva:FV113G1_09960, harc:HARCEL1_04935, fva:FV113G1_30420, noz:DMB37_07705, ful:C4N20_08670, fva:FV113G1_27730, fva:FV113G1_10480, fva:FV113G1_15240, fva:FV113G1_02380, fva:FV113G1_03390, dor:Desor_1168, fva:FV113G1_02330, dov:DSCO28_33870, fva:FV113G1_22930, ful:C4N20_04200, fva:FV113G1_31180, fva:FV113G1_02390, tbz:BK011_03200, rub:GBA63_11955, bfg:BF638R_2594, synp:Syn7502_02178, fva:FV113G1_08440, cbe:Cbei_4415, fva:FV113G1_01330, fva:FV113G1_35140, scou:SCORR_v1c07590, fva:FV113G1_24200, fva:FV113G1_01340, fva:FV113G1_07120, rig:AOQ88_00325, ful:C4N20_05575